De Novo Triacylglycerol Biosynthesis TG(15:0/24:0/18:3(6Z,9Z,12Z)) (PW133990)

Organism: Mus musculus
Category: Metabolic
Propagated by homology from PW017965

Summary
A triglyceride (TG, triacylglycerol, TAG, or triacylglyceride) is an ester derived from glycerol and three fatty acids. Triglycerides are the main constituents of body fat in humans and other animals, as well as vegetable fat. They are also present in the blood to enable the bidirectional transference of adipose fat and blood glucose from the liver, and are a major component of human skin oils. (Wikipedia) De novo biosynthesis of triglycerides is also known as the phosphatidic acid pathway, and it is mainly associated with the liver and adipose tissue. All membrane-localized enzymes are coloured dark green in the image. First, dihydroxyacetone phosphate (or glycerone phosphate) from glycolysis is used by the cytosolic enzyme glycerol-3-phosphate dehydrogenase [NAD(+)] to synthesize sn-glycerol 3-phosphate. Second, the mitochondrial outer membrane enzyme glycerol-3-phosphate acyltransferase esterifies an acyl-group to the sn-1 position of sn-glycerol 3-phosphate to form 1-acyl-sn-glycerol 3-phosphate (lysophosphatidic acid or LPA). The next three steps are localized to the endoplasmic reticulum membrane. The enzyme 1-acyl-sn-glycerol-3-phosphate acyltransferase converts LPA into phosphatidic acid (1,2-diacyl-sn-glycerol 3-phosphate) by esterifying an acyl-group to the sn-2 position of the glycerol backbone. Next, magnesium-dependent phosphatidate phosphatase catalyzes the conversion of phosphatidic acid into diacylglycerol. Last, the enzyme diacylglycerol O-acyltransferase synthesizes triacylglycerol from diacylglycerol and a fatty acyl-CoA.

Reactions among these elements
1. Dihydroxyacetone phosphate + NADH => Glycerol 3-phosphate + NAD; catalysed by Glycerol-3-phosphate dehydrogenase [NAD(+)], cytoplasmic (Gpd1)
2. Pentadecanoyl-CoA + Glycerol 3-phosphate => Coenzyme A + LysoPA(15:0/0:0); catalysed by Glycerol-3-phosphate acyltransferase (Gpam), glycerol-3-phosphate acyltransferase
3. LysoPA(15:0/0:0) + Tetracosanoyl-CoA   => Coenzyme A + PA(15:0/24:0); catalysed by 1-Acyl-sn-glycerol-3-phosphate acyltransferase (Agpat2)
4. PA(15:0/24:0) + Water => DG(15:0/24:0/0:0) + Phosphate; catalysed by Phosphatidate phosphatase (Lpin1)
5. DG(15:0/24:0/0:0) + γ-Linolenoyl-CoA => TG(15:0/24:0/18:3(6Z,9Z,12Z)) + Coenzyme A; catalysed by Diacylglycerol O-acyltransferase

Proteins
Glycerol-3-phosphate dehydrogenase [NAD(+)], cytoplasmic (Gpd1, P13707)

Metabolites
Coenzyme A; DG(15:0/24:0/0:0); Dihydroxyacetone phosphate; Glycerol 3-phosphate; Hydrogen Ion; LysoPA(15:0/0:0); NAD; NADH; PA(15:0/24:0); Pentadecanoyl-CoA; Phosphate; Tetracosanoyl-CoA  ; TG(15:0/24:0/18:3(6Z,9Z,12Z)); Water; γ-Linolenoyl-CoA